KBase model GCF_000196295.1: Pentose phosphate pathway
Organism: Neisseria lactamica 020-06
10 reactions and 10 genes.
The model file names no subsystems; reactions are grouped by the subsystem or pathway that their identifiers have in BiGG, VMH, KEGG or MetaCyc, so a group may be only a fragment of its pathway.

- NADP + beta-D-Glucose 6-phosphate <=> NADPH + H+ + 6-phospho-D-glucono-1-5-lactone in the cytosol. beta-D-Glucose-6-phosphate:NADP+ 1-oxoreductase (EC 1.1.1.49), encoded by NLA_RS04840.
- H2O + 6-phospho-D-glucono-1-5-lactone => H+ + 6-Phospho-D-gluconate in the cytosol. 6-Phospho-D-glucono-1,5-lactone lactonohydrolase (EC 3.1.1.31), encoded by NLA_RS04845.
- 6-Phospho-D-gluconate => H2O + 2-Keto-3-deoxy-6-phosphogluconate in the cytosol. 6-Phospho-D-gluconate hydro-lyase(2-dehydro-3-deoxy-6-phospho-D-gluconate-forming) (EC 4.2.1.12), encoded by NLA_RS04835.
- 2-Keto-3-deoxy-6-phosphogluconate <=> Pyruvate + Glyceraldehyde3-phosphate in the cytosol. 2-dehydro-3-deoxy-D-gluconate-6-phosphate D-glyceraldehyde-3-phosphate-lyase (EC 4.1.2.-, 4.1.2.14), encoded by NLA_RS04830.
- Glyceraldehyde3-phosphate + Sedoheptulose7-phosphate <=> D-fructose-6-phosphate + D-Erythrose4-phosphate in the cytosol. sedoheptulose-7-phosphate:D-glyceraldehyde-3-phosphate glyceronetransferase (EC 2.2.1.2), encoded by NLA_RS02170.
- Glyceraldehyde3-phosphate + Sedoheptulose7-phosphate <=> ribose-5-phosphate + D-Xylulose5-phosphate in the cytosol. Sedoheptulose-7-phosphate:D-glyceraldehyde-3-phosphate glycolaldehyde transferase (EC 2.2.1.1), encoded by NLA_RS04585.
- ribose-5-phosphate <=> D-Ribulose5-phosphate in the cytosol. D-ribose-5-phosphate aldose-ketose-isomerase (EC 5.3.1.6), encoded by NLA_RS04080.
- D-Ribulose5-phosphate <=> D-Xylulose5-phosphate in the cytosol. D-Ribulose-5-phosphate 3-epimerase (EC 5.1.3.1), encoded by NLA_RS05450.
- ATP + ribose-5-phosphate <=> AMP + H+ + PRPP in the cytosol. ATP:D-ribose-5-phosphate diphosphotransferase (EC 2.7.6.1), encoded by NLA_RS07135.
- NADP + 6-Phospho-D-gluconate => NADPH + CO2 + D-Ribulose5-phosphate in the cytosol. 6-Phospho-D-gluconate:NADP+ 2-oxidoreductase (decarboxylating) (EC 1.1.1.351, 1.1.1.44), encoded by NLA_RS10680.

Genes: NLA_RS04830, NLA_RS04080, NLA_RS04835, NLA_RS05450, NLA_RS04845, NLA_RS02170, NLA_RS07135, NLA_RS10680, NLA_RS04585, NLA_RS04840